Biotin metabolism - Actinomyces sp. HMT 175
KEGG pathway achn00780
Organism: Actinomyces sp. HMT 175 (Prokaryotes > Bacteria > Actinomycetota > Actinomyces)
Projected from a reference pathway through KEGG orthologs, so not all of it need apply to this organism.
Only part of this genome's gene assignments is listed here.
Class: Metabolism > Metabolism of cofactors and vitamins

[Reactions]
- 3-Ketoglutaryl-[acp] methyl ester => 3-Hydroxyglutaryl-[acp] methyl ester. 3-Ketoglutaryl-[acp] methyl ester + NADPH + H+ <=> 3-Hydroxyglutaryl-[acp] methyl ester + NADP+ (R10116, EC 1.1.1.100). Catalysed by 3-oxoacyl-[acyl-carrier protein] reductase: JJJ14_01165.
- 3-Ketopimeloyl-[acp] methyl ester => 3-Hydroxypimeloyl-[acp] methyl ester. 3-Ketopimeloyl-[acp] methyl ester + NADPH + H+ <=> 3-Hydroxypimeloyl-[acp] methyl ester + NADP+ (R10120, EC 1.1.1.100). Catalysed by 3-oxoacyl-[acyl-carrier protein] reductase: JJJ14_01165.
